One subsystem of Path2Models BMID000000141953, a genome-scale metabolic model of Campylobacter jejuni subsp. jejuni serotype O:6 (strain 81116 / NCTC 11828): 1 reaction and 1 gene.
The model assigns no subsystems; reactions are grouped by the KEGG pathway of their KEGG reaction, so a group may be only a fragment of its pathway. Arrows are two-way because the pipeline did not curate directions.

1. (1S,2R)-1-C-(indol-3-yl)glycerol 3-phosphate D-glyceraldehyde-3-phosphate-lyase, EC 4.1.2.8, 4.2.1.20
   indole + D-glyceraldehyde 3-phosphate <-> (1S,2R)-1-C-(indol-3-yl)glycerol 3-phosphate(2-)  (intracellular)
   Genes: C8J_0326

Subsystem: Benzoxazinoid biosynthesis